CC (cumbof/muODE): L-tyrosine degradation II
Organism: an organism or community that the file does not name
12 reactions and 2 genes.

- L-Tyrosine + 4-methylthio 2-oxobutyrate <=> L-Methionine + p-hydroxyphenylpyruvate in the cytosol. methionine aminotransferase (EC 2.6.1.1, 2.6.1.57, 2.6.1.5, 2.6.1.27), encoded by CP102277_1_1077 or CP102277_1_1324.
- L-Glutamate + 4-methylthio 2-oxobutyrate <=> 2-Oxoglutarate + L-Methionine in the cytosol. 2-keto-4-methylthiobutyrate transamination (EC 2.6.1.1, 2.6.1.57, 2.6.1.27), encoded by CP102277_1_1077 or CP102277_1_1324.
- 2-Oxoglutarate + L-Aspartate <=> L-Glutamate + Oxaloacetate in the cytosol. L-Aspartate:2-oxoglutarate aminotransferase (EC 2.6.1.1, 2.6.1.57, 2.6.1.27), encoded by CP102277_1_1077 or CP102277_1_1324.
- 2-Oxoglutarate + L-Tryptophan <=> L-Glutamate + Indolepyruvate in the cytosol. L-Tryptophan:2-oxoglutarate aminotransferase (EC 2.6.1.1, 2.6.1.57, 2.6.1.27), encoded by CP102277_1_1077 or CP102277_1_1324.
- 2-Oxoglutarate + L-Phenylalanine <=> L-Glutamate + Phenylpyruvate in the cytosol. L-Phenylalanine:2-oxoglutarate aminotransferase (EC 2.6.1.1, 2.6.1.57, 2.6.1.27), encoded by CP102277_1_1077 or CP102277_1_1324.
- 2-Oxoglutarate + L-Tyrosine <=> L-Glutamate + p-hydroxyphenylpyruvate in the cytosol. L-Tyrosine:2-oxoglutarate aminotransferase (EC 2.6.1.1, 2.6.1.57, 2.6.1.27), encoded by CP102277_1_1077 or CP102277_1_1324.
- 2-Oxoglutarate + L-Cysteine <=> L-Glutamate + Mercaptopyruvate in the cytosol. L-Cysteine:2-oxoglutarate aminotransferase (EC 2.6.1.1, 2.6.1.57, 2.6.1.27), encoded by CP102277_1_1077 or CP102277_1_1324.
- 2-Oxoglutarate + L-Cysteate <=> L-Glutamate + 3-Sulfopyruvate in the cytosol. L-Cysteate:2-oxoglutarate aminotransferase (EC 2.6.1.1, 2.6.1.57, 2.6.1.27), encoded by CP102277_1_1077 or CP102277_1_1324.
- 2-Oxoglutarate + 3-Sulfinoalanine <=> L-Glutamate + 3-Sulfinopyruvate in the cytosol. 3-Sulfino-L-alanine:2-oxoglutarate aminotransferase (EC 2.6.1.1, 2.6.1.57, 2.6.1.27), encoded by CP102277_1_1077 or CP102277_1_1324.
- 2-Oxoglutarate + 5-Hydroxy-L-tryptophan <=> L-Glutamate + 5-Hydroxyindolepyruvate in the cytosol. 5-Hydroxy-L-tryptophan:2-oxoglutarate aminotransferase (EC 2.6.1.1, 2.6.1.57, 2.6.1.27), encoded by CP102277_1_1077 or CP102277_1_1324.
- 2-Oxoglutarate + (2S,4R)-2-amino-4-hydroxypentanedioate <=> L-Glutamate + (2R)-2-hydroxy-4-oxopentanedioate in the cytosol. L-erythro-4-Hydroxyglutamate:2-oxoglutarate aminotransferase (EC 2.6.1.1, 2.6.1.57, 2.6.1.27), encoded by CP102277_1_1077 or CP102277_1_1324.
- Oxaloacetate + Pretyrosine <=> L-Aspartate + Prephenate in the cytosol. L-arogenate:2-oxoglutarate aminotransferase (EC 2.6.1.1, 2.6.1.57, 2.6.1.27), encoded by CP102277_1_1077 or CP102277_1_1324.